AGORA2 Staphylococcus aureus M0770: Vitamin B2 metabolism
Organism: Staphylococcus aureus M0770
14 reactions and 13 genes.

1. 3,4-Dihydroxy-2-butanone-4-phosphate synthase (DB4PS), EC 4.1.99.12
   D-ribulose 5-phosphate(2-) -> 3,4-dihydroxy-2-butanone 4-phosphate + Formate + H+  (cytosol)
   Genes: 1158696.3.105_6.peg

2. riboflavin synthase (RBFSa), EC 2.5.1.9
   4-(1-D-Ribitylamino)-5-aminouracil + 3,4-dihydroxy-2-butanone 4-phosphate -> 6,7-Dimethyl-8-(1-D-ribityl)lumazine + 2 H2O + phosphate  (cytosol)
   Genes: 1158696.3.104_8.peg

3. riboflavin synthase (RBFSb), EC 2.5.1.9
   2 6,7-Dimethyl-8-(1-D-ribityl)lumazine -> 4-(1-D-Ribitylamino)-5-aminouracil + Riboflavin  (cytosol)
   Genes: 1158696.3.106_10.peg

4. Riboflavin Kinase (RBFK), EC 2.7.1.26
   ATP + Riboflavin -> ADP + FMN + H+  (cytosol)
   Genes: 1158696.3.2295_17_19.peg

5. FMN Adenylyltransferase (FMNAT), EC 2.7.7.2
   ATP + FMN + H+ -> FAD + Diphosphate  (cytosol)
   Genes: 1158696.3.2295_17_19.peg

6. FMN reductase (FMNRx), EC 1.5.1.29
   FMN + H+ + NADH -> Reduced FMN + NAD+  (cytosol)
   Genes: U3E_RS11135

7. diaminohydroxyphosphoribosylaminopryrimidine deaminase (25drapp) (DHPPDA2), EC 3.5.4.26
   2,5-Diamino-6-(ribosylamino)-4-(3H)-pyrimidinone 5-phosphate + H2O + H+ -> 5-Amino-6-(5-phosphoribosylamino)uracil + Ammonium  (cytosol)
   Genes: 1158696.3.107_2_5.peg

8. 5-amino-6-(5-phosphoribosylamino)uracil reductase (APRAUR), EC 1.1.1.193
   5-Amino-6-(5-phosphoribosylamino)uracil + H+ + NADPH -> 5-Amino-6-(5-phosphoribitylamino)uracil + NADP+  (cytosol)
   Genes: 1158696.3.107_2_5.peg

9. pyrimidine phosphatase (PMDPHT), EC 3.1.3.-
   5-Amino-6-(5-phosphoribitylamino)uracil + H2O -> 4-(1-D-Ribitylamino)-5-aminouracil + phosphate  (cytosol)
   Genes: 1158696.3.1933.peg

10. Ferroxidase (FERO), EC 1.16.3.1
   4 Fe2+ + 4 H+ + O2 -> 4 Fe3+ + 2 H2O  (cytosol)
   Genes: U3E_RS06555

11. GTP cyclohydrolase II (GTPCII), EC 3.5.4.25
   GTP + 3 H2O -> 2,5-Diamino-6-hydroxy-4-(5-phosphoribosylamino)-pyrimidine + Formate + 2 H+ + Diphosphate  (cytosol)
   Genes: 1158696.3.105_6.peg

12. diaminohydroxyphosphoribosylaminopyrimidine deaminase (DHPPDA), EC 3.5.4.26
   2,5-Diamino-6-hydroxy-4-(5-phosphoribosylamino)-pyrimidine + H2O + H+ -> 5-Amino-6-(5-phosphoribosylamino)uracil + Ammonium  (cytosol)
   Genes: U3E_RS04660 and U3E_RS04660

13. GTP diphosphokinase (GTPDPK), EC 2.7.6.5
   ATP + GTP -> AMP + Guanosine 3-diphosphate 5-triphosphate + H+  (cytosol)
   Genes: U3E_RS17895 or (U3E_RS08345 or U3E_RS14460)

14. 5-Nucleotidase (dTMP) (NTD5_a), EC 3.1.3.35, 3.1.3.5, 3.1.3.89
   H2O + NMN -> phosphate + N-Ribosylnicotinamide  (cytosol)
   Genes: U3E_RS09485